Metabolic pathways - Legionella pneumophila subsp. pneumophila ATCC 43290 (serogroup 12) (part 6 of 6)
KEGG pathway lpe01100
Organism: Legionella pneumophila subsp. pneumophila ATCC 43290 (serogroup 12) (Prokaryotes > Bacteria > other Gammaproteobacteria > Legionella)
Genes are placed on KEGG's reference pathway by orthology. The organism may not use every step.

Further reactions
* Links Enzyme N6-(lipoyl)lysine + 4-Methyl-2-oxopentanoate and [Dihydrolipoyllysine-residue (2-methylpropanoyl)transferase] S-(3-methylbutanoyl)dihydrolipoyllysine. 4-Methyl-2-oxopentanoate + Enzyme N6-(lipoyl)lysine <=> [Dihydrolipoyllysine-residue (2-methylpropanoyl)transferase] S-(3-methylbutanoyl)dihydrolipoyllysine + CO2 (R01702, EC 1.2.4.4). Catalysed by 2-oxoisovalerate dehydrogenase E1 component subunit alpha: lp12_1496; 2-oxoisovalerate dehydrogenase E1 component subunit beta: lp12_1497; 2-oxoisovalerate dehydrogenase E1 component: lp12_2574.
* L-Alanine <=> Pyruvate. L-Alanine + NAD+ + H2O <=> Pyruvate + Ammonia + NADH + H+ (R00396, EC 1.4.1.1). Catalysed by alanine dehydrogenase: lp12_0946.
* L-Alanine <=> D-Alanine (R00401, EC 5.1.1.1). Catalysed by alanine racemase: lp12_0748.
* Formate <=> CO2. Formate + NAD+ <=> H+ + CO2 + NADH (R00519, EC 1.17.1.9). Catalysed by formate dehydrogenase: lp12_0286.
* 4-Guanidinobutanamide <=> 4-Guanidinobutanoate. 4-Guanidinobutanamide + H2O <=> 4-Guanidinobutanoate + Ammonia (R03180, EC 3.5.1.4). Catalysed by amidase: lp12_2348, lp12_2842.
* D-Arginine <=> 5-Guanidino-2-oxopentanoate. D-Arginine + 2-Oxo acid <=> 5-Guanidino-2-oxopentanoate + D-Amino acid (R02924, EC 2.6.1.21). Catalysed by D-alanine transaminase: lp12_1448.
* Indole <=> L-Tryptophan. L-Serine + Indole <=> L-Tryptophan + H2O (R00674, EC 4.2.1.20). Catalysed by tryptophan synthase alpha chain: lp12_1243; tryptophan synthase beta chain: lp12_1242.
* Pyridoxal phosphate <=> Pyridoxamine phosphate. Pyridoxamine phosphate + H2O + Oxygen <=> Pyridoxal phosphate + Ammonia + Hydrogen peroxide (R00277, EC 1.4.3.5). Catalysed by pyridoxamine 5'-phosphate oxidase: lp12_0541, lp12_2131.
* O-Phospho-L-serine <=> L-Cysteine. O-Phospho-L-serine + Hydrogen sulfide <=> L-Cysteine + Orthophosphate (R07274, EC 2.5.1.47). Catalysed by cysteine synthase: lp12_2943.
* Thymidine <=> dTMP. ATP + Thymidine <=> ADP + dTMP (R01567, EC 2.7.1.21). Catalysed by thymidine kinase: lp12_0644.
* dTTP <=> dTMP. dTTP + H2O <=> dTMP + Diphosphate (R11323, EC 3.6.1.-). Catalysed by nucleoside triphosphate pyrophosphatase: lp12_1977.
* Thymidine <=> dTMP. dTMP + H2O <=> Thymidine + Orthophosphate (R01569, EC 3.1.3.5). Catalysed by 5'-nucleotidase: lp12_2670; 5'/3'-nucleotidase: surE.
* 7,8-Diaminononanoate <=> 8-Amino-7-(carboxyamino)nonanoate. 7,8-Diaminononanoate + CO2 <=> 8-Amino-7-(carboxyamino)nonanoate (R12933, EC 6.3.3.3). Catalysed by dethiobiotin synthetase: lp12_1413.
* 3-Hydroxypimeloyl-CoA <=> 3-Oxopimeloyl-CoA. 3-Hydroxypimeloyl-CoA + NAD+ <=> 3-Oxopimeloyl-CoA + NADH + H+ (R05305, EC 1.1.1.35). Catalysed by 3-hydroxyacyl-CoA dehydrogenase / enoyl-CoA hydratase / 3-hydroxybutyryl-CoA epimerase: lp12_1534; 3-hydroxyacyl-CoA dehydrogenase: lp12_1290.
* 3-Oxopimeloyl-CoA <=> Glutaryl-CoA. 3-Oxopimeloyl-CoA + CoA <=> Glutaryl-CoA + Acetyl-CoA (R05586, EC 2.3.1.16). Catalysed by acetyl-CoA acyltransferase: lp12_1291.
* Biotin <=> Biotinyl-5'-AMP. ATP + Biotin <=> Diphosphate + Biotinyl-5'-AMP (R01074, EC 6.3.4.15). Catalysed by BirA family transcriptional regulator, biotin operon repressor / biotin---[acetyl-CoA-carboxylase] ligase: lp12_0803.
* Biotinyl-5'-AMP <=> Holo-[carboxylase]. Biotinyl-5'-AMP + Apo-[carboxylase] <=> AMP + Holo-[carboxylase] (R05145, EC 6.3.4.15). Catalysed by BirA family transcriptional regulator, biotin operon repressor / biotin---[acetyl-CoA-carboxylase] ligase: lp12_0803.
* HCO3- <=> CO2. HCO3- + H+ <=> CO2 + H2O (R10092, EC 4.2.1.1). Catalysed by carbonic anhydrase: lp12_0706, lp12_2186, lp12_2493.
* Starch <=> alpha-D-Glucose. Starch + H2O <=> D-Glucose + Starch (R01790, EC 3.2.1.3). Catalysed by glucoamylase: lp12_0425.
* Starch <=> Dextrin. Starch <=> Dextrin + Maltose (R02112, EC 3.2.1.1). Catalysed by alpha-amylase: lp12_1607, lp12_1609.
* Maltodextrin <=> Maltose. Maltodextrin + H2O <=> Maltose (R11262, EC 3.2.1.1). Catalysed by alpha-amylase: lp12_1607, lp12_1609.
* 7,8-Dihydrobiopterin <=> Biopterin. 7,8-Dihydrobiopterin + NADP+ <=> Biopterin + NADPH + H+ (R12644, EC 1.5.1.33). Catalysed by pteridine reductase: lp12_2852.
* Tetrahydrobiopterin <=> Biopterin. Tetrahydrobiopterin + 2 NADP+ <=> Biopterin + 2 NADPH + 2 H+ (R01812, EC 1.5.1.33). Catalysed by pteridine reductase: lp12_2852.
* Tetrahydrobiopterin <=> 4a-Hydroxytetrahydrobiopterin. L-Phenylalanine + Tetrahydrobiopterin + Oxygen <=> L-Tyrosine + 4a-Hydroxytetrahydrobiopterin (R07211, EC 1.14.16.1). Catalysed by phenylalanine-4-hydroxylase: lp12_2640.
* 4a-Hydroxytetrahydrobiopterin <=> Dihydrobiopterin. 4a-Hydroxytetrahydrobiopterin <=> Dihydrobiopterin + H2O (R04734, EC 4.2.1.96). Catalysed by 4a-hydroxytetrahydrobiopterin dehydratase: lp12_1939.
* Tetrahydrobiopterin <=> 7,8-Dihydrobiopterin. Tetrahydrobiopterin + NADP+ <=> 7,8-Dihydrobiopterin + NADPH + H+ (R11765, EC 1.5.1.3, 1.5.1.33). Catalysed by dihydrofolate reductase: lp12_0303; pteridine reductase: lp12_2852.
* Tyramine <=> 4-Hydroxyphenylacetaldehyde. Tyramine + H2O + Oxygen <=> 4-Hydroxyphenylacetaldehyde + Ammonia + Hydrogen peroxide (R02382, EC 1.4.3.21). Catalysed by primary-amine oxidase: lp12_2898.
* 1,3-Diaminopropane <=> 3-Aminopropanal. 1,3-Diaminopropane + Oxygen + H2O <=> 3-Aminopropanal + Ammonia + Hydrogen peroxide (R03139, EC 1.4.3.21). Catalysed by primary-amine oxidase: lp12_2898.
* Sphinganine 1-phosphate <=> Ethanolamine phosphate. Sphinganine 1-phosphate <=> Ethanolamine phosphate + Hexadecanal (R02464, EC 4.1.2.27). Catalysed by sphinganine-1-phosphate aldolase: lp12_2168.
* Reduced FMN <=> Prenylated FMNH2. Dimethylallyl phosphate + Reduced FMN <=> Prenylated FMNH2 + Orthophosphate (R11225, EC 2.5.1.129). Catalysed by flavin prenyltransferase: lp12_2872.
* Dopamine <=> 3,4-Dihydroxyphenylacetaldehyde. Dopamine + H2O + Oxygen <=> 3,4-Dihydroxyphenylacetaldehyde + Ammonia + Hydrogen peroxide (R04300, EC 1.4.3.21). Catalysed by primary-amine oxidase: lp12_2898.
* Propanoate <=> Propanoyl-CoA. ATP + Propanoate + CoA <=> AMP + Diphosphate + Propanoyl-CoA (R00925, EC 6.2.1.1). Catalysed by acetyl-CoA synthetase: lp12_0128.
* Propanoate <=> Propanoyl phosphate. ATP + Propanoate <=> ADP + Propanoyl phosphate (R01353, EC 2.7.2.1). Catalysed by acetate kinase: lp12_2254.
* D-Tagatose 6-phosphate <=> D-Tagatose 1,6-bisphosphate. D-Tagatose 6-phosphate + ATP <=> D-Tagatose 1,6-bisphosphate + ADP (R03236, EC 2.7.1.11). Catalysed by ATP-dependent phosphofructokinase / diphosphate-dependent phosphofructokinase: lp12_1852.
* myo-Inositol 4-phosphate <=> myo-Inositol. myo-Inositol 4-phosphate + H2O <=> myo-Inositol + Orthophosphate (R01186, EC 3.1.3.25). Catalysed by myo-inositol-1(or 4)-monophosphatase: lp12_1686.
* Agmatine <=> N-Carbamoylputrescine. Agmatine + H2O <=> N-Carbamoylputrescine + Ammonia (R01416, EC 3.5.3.12). Catalysed by agmatine deiminase: lp12_0005.
* N-Carbamoylputrescine <=> Putrescine. N-Carbamoylputrescine + H2O <=> Putrescine + CO2 + Ammonia (R01152, EC 3.5.1.53). Catalysed by N-carbamoylputrescine amidase: lp12_0007.
* N-Methylputrescine <=> 1-Methylpyrrolinium. N-Methylputrescine + Oxygen + H+ <=> 1-Methylpyrrolinium + Hydrogen peroxide + Ammonia (R04027, EC 1.4.3.21). Catalysed by primary-amine oxidase: lp12_2898.
* 3,4-Dihydroxymandelaldehyde <=> 3,4-Dihydroxyphenylethyleneglycol. 3,4-Dihydroxyphenylethyleneglycol + NAD+ <=> 3,4-Dihydroxymandelaldehyde + NADH + H+ (R04880, EC 1.1.1.1). Catalysed by alcohol dehydrogenase, propanol-preferring: lp12_2484.
* L-Glutamate 5-semialdehyde <=> L-Glutamate. L-Glutamate 5-semialdehyde + NAD+ + H2O <=> L-Glutamate + NADH + H+ (R00245, EC 1.2.1.88). Catalysed by RHH-type transcriptional regulator, proline utilization regulon repressor / proline dehydrogenase / delta 1-pyrroline-5-carboxylate dehydrogenase: lp12_1634.
* sn-Glycerol 3-phosphate <=> Glycerone phosphate. sn-Glycerol 3-phosphate + NAD+ <=> Glycerone phosphate + NADH + H+ (R00842, EC 1.1.1.94). Catalysed by glycerol-3-phosphate dehydrogenase (NAD(P)+): lp12_2301.
* sn-Glycerol 3-phosphate <=> Glycerone phosphate. sn-Glycerol 3-phosphate + NADP+ <=> Glycerone phosphate + NADPH + H+ (R00844, EC 1.1.1.94). Catalysed by glycerol-3-phosphate dehydrogenase (NAD(P)+): lp12_2301.
* sn-Glycerol 3-phosphate <=> Glycerol. ATP + Glycerol <=> ADP + sn-Glycerol 3-phosphate (R00847, EC 2.7.1.30). Catalysed by glycerol kinase: lp12_1352.
* sn-Glycerol 3-phosphate <=> Glycerone phosphate. sn-Glycerol 3-phosphate + FAD <=> Glycerone phosphate + FADH2 (R00848, EC 1.1.5.3). Catalysed by glycerol-3-phosphate dehydrogenase: lp12_1351.
* sn-Glycerol 3-phosphate <=> 1-Acyl-sn-glycerol 3-phosphate. Acyl phosphate + sn-Glycerol 3-phosphate <=> 1-Acyl-sn-glycerol 3-phosphate + Orthophosphate (R12241, EC 2.3.1.275). Catalysed by acyl phosphate:glycerol-3-phosphate acyltransferase: lp12_2349.
* 1,2-Diacyl-sn-glycerol <=> 1,2-Diacyl-3-alpha-D-glucosyl-sn-glycerol. UDP-glucose + 1,2-Diacyl-sn-glycerol <=> UDP + 1,2-Diacyl-3-alpha-D-glucosyl-sn-glycerol (R10850, EC 2.4.1.337). Catalysed by 1,2-diacylglycerol 3-alpha-glucosyltransferase: lp12_1570.
* 1-Aminocyclopropane-1-carboxylate <=> 2-Oxobutanoate. 1-Aminocyclopropane-1-carboxylate + H2O <=> 2-Oxobutanoate + Ammonia (R00997, EC 3.5.99.7). Catalysed by 1-aminocyclopropane-1-carboxylate deaminase: lp12_1305.
* CDP-diacylglycerol <=> Phosphatidylglycerophosphate. CDP-diacylglycerol + sn-Glycerol 3-phosphate <=> CMP + Phosphatidylglycerophosphate (R01801, EC 2.7.8.5). Catalysed by CDP-diacylglycerol---glycerol-3-phosphate 3-phosphatidyltransferase: lp12_2285.
* Phosphatidylglycerophosphate <=> Phosphatidylglycerol. Phosphatidylglycerophosphate + H2O <=> Phosphatidylglycerol + Orthophosphate (R02029, EC 3.1.3.27). Catalysed by phosphatidylglycerophosphatase A: lp12_0738.
* CDP-diacylglycerol + Phosphatidylglycerol <=> Cardiolipin. Phosphatidylglycerol + CDP-diacylglycerol <=> Cardiolipin + CMP (R02030, EC 2.7.8.41). Catalysed by cardiolipin synthase (CMP-forming): lp12_2791.
* Cardiolipin <=> Phosphatidylglycerol. 2 Phosphatidylglycerol <=> Cardiolipin + Glycerol (R07390, EC 2.7.8.-). Catalysed by cardiolipin synthase A/B: lp12_1827.
* D-Glucose 6-phosphate <=> D-Glucose. ATP + D-Glucose <=> ADP + D-Glucose 6-phosphate (R00299, EC 2.7.1.2). Catalysed by glucokinase: lp12_0422.
* D-Glucose 6-phosphate <=> D-Fructose 6-phosphate (R00771, EC 5.3.1.9). Catalysed by glucose-6-phosphate isomerase: lp12_0773.
* D-Ornithine <=> 5-Amino-2-oxopentanoic acid. D-Ornithine + 2-Oxo acid <=> 5-Amino-2-oxopentanoic acid + D-Amino acid (R02459, EC 2.6.1.21). Catalysed by D-alanine transaminase: lp12_1448.
* Glutathione <=> Cys-Gly. Glutathione + H2O <=> Cys-Gly + L-Glutamate (R00494, EC 3.4.19.13). Catalysed by gamma-glutamyltranspeptidase / glutathione hydrolase: lp12_0554.
* Cys-Gly <=> Glycine + L-Cysteine. Cys-Gly + H2O <=> L-Cysteine + Glycine (R00899, EC 3.4.11.1, 3.4.11.2). Catalysed by leucyl aminopeptidase: lp12_2624, lp12_2627; aminopeptidase N: lp12_1435, lp12_2799.
* Glutathione <=> (5-L-Glutamyl)-L-amino acid. Glutathione + L-Amino acid <=> Cys-Gly + (5-L-Glutamyl)-L-amino acid (R01262, EC 2.3.2.2). Catalysed by gamma-glutamyltranspeptidase / glutathione hydrolase: lp12_0554.
* Glutathione <=> R-S-Glutathione. RX + Glutathione <=> Halide + R-S-Glutathione (R03522, EC 2.5.1.18). Catalysed by glutathione S-transferase: lp12_1847.
* R-S-Glutathione <=> R-S-Cysteinylglycine. R-S-Glutathione + H2O <=> R-S-Cysteinylglycine + L-Glutamate (R03916, EC 2.3.2.2). Catalysed by gamma-glutamyltranspeptidase / glutathione hydrolase: lp12_0554.
* R-S-Cysteinylglycine <=> S-Substituted L-cysteine. R-S-Cysteinylglycine + H2O <=> S-Substituted L-cysteine + Glycine (R04951, EC 3.4.11.1, 3.4.11.2). Catalysed by leucyl aminopeptidase: lp12_2624, lp12_2627; aminopeptidase N: lp12_1435, lp12_2799.
* Glutathione disulfide <=> Glutathione. 2 Glutathione + NADP+ <=> Glutathione disulfide + NADPH + H+ (R00115, EC 1.8.1.7). Catalysed by glutathione reductase (NADPH): lp12_0583.
* Nitroalkane <=> Nitrite. Ethylnitronate + Oxygen + Reduced FMN <=> Acetaldehyde + Nitrite + FMN + H2O (R00025, EC 1.13.12.16). Catalysed by nitronate monooxygenase: lp12_1113.
* Peptide <=> L-Proline. Peptide + H2O <=> L-Proline + Peptide (R00135, EC 3.4.11.5). Catalysed by proline iminopeptidase: lp12_1782.
* 4-Hydroxy-2-oxoglutarate <=> Glyoxylate. 4-Hydroxy-2-oxoglutarate <=> Pyruvate + Glyoxylate (R00470, EC 4.1.3.42). Catalysed by 2-dehydro-3-deoxyphosphogluconate aldolase / (4S)-4-hydroxy-2-oxoglutarate aldolase: lp12_0423, lp12_0961.
* L-Asparagine <=> L-Aspartate. L-Asparagine + H2O <=> L-Aspartate + Ammonia (R00485, EC 3.5.1.1). Catalysed by L-asparaginase: lp12_2862.
* L-Asparagine <=> L-Aspartate. ATP + L-Aspartate + L-Glutamine + H2O <=> AMP + Diphosphate + L-Asparagine + L-Glutamate (R00578, EC 6.3.5.4). Catalysed by asparagine synthase (glutamine-hydrolysing): lp12_2939.
* ITP <=> IMP. ITP + H2O <=> IMP + Diphosphate (R00720, EC 3.6.1.66). Catalysed by XTP/dITP diphosphohydrolase: lp12_2476.
* ITP <=> IDP. ATP + IDP <=> ADP + ITP (R00722, EC 2.7.4.6). Catalysed by nucleoside-diphosphate kinase: lp12_1486.
* Ethanol <=> Acetaldehyde. Ethanol + NADP+ <=> Acetaldehyde + NADPH + H+ (R00746, EC 1.1.1.2). Catalysed by alcohol dehydrogenase (NADP+): lp12_0618.
* Ethanol <=> Acetaldehyde. Ethanol + NAD+ <=> Acetaldehyde + NADH + H+ (R00754, EC 1.1.1.1). Catalysed by alcohol dehydrogenase, propanol-preferring: lp12_2484.
* 2-(alpha-Hydroxyethyl)thiamine diphosphate <=> Acetaldehyde. Acetaldehyde + Thiamin diphosphate <=> 2-(alpha-Hydroxyethyl)thiamine diphosphate (R00755, EC 4.1.1.1). Catalysed by pyruvate decarboxylase: lp12_1135.
* ADP-ribose <=> D-Ribose 5-phosphate. ADP-ribose + H2O <=> AMP + D-Ribose 5-phosphate (R01054, EC 3.6.1.-). Catalysed by ADP compounds hydrolase: lp12_2346.
* Acyl-[acyl-carrier protein] <=> trans-2,3-Dehydroacyl-[acyl-carrier protein]. Acyl-[acyl-carrier protein] + NADP+ <=> trans-2,3-Dehydroacyl-[acyl-carrier protein] + NADPH + H+ (R01404, EC 1.3.1.10, 1.3.1.104). Catalysed by enoyl-[acyl-carrier protein] reductase I: lp12_1793; enoyl-[acyl-carrier protein] reductase III: lp12_0359.
* Deoxycytidine <=> dCMP. dCMP + H2O <=> Deoxycytidine + Orthophosphate (R01664, EC 3.1.3.5). Catalysed by 5'-nucleotidase: lp12_2670; 5'/3'-nucleotidase: surE.
* Pyridoxal <=> Pyridoxamine. Pyridoxamine + H2O + Oxygen <=> Pyridoxal + Ammonia + Hydrogen peroxide (R01710, EC 1.4.3.5). Catalysed by pyridoxamine 5'-phosphate oxidase: lp12_0541, lp12_2131.
* Pyridoxal <=> Pyridoxine. Pyridoxine + Oxygen <=> Pyridoxal + Hydrogen peroxide (R01711, EC 1.4.3.5). Catalysed by pyridoxamine 5'-phosphate oxidase: lp12_0541, lp12_2131.
* (R)-S-Lactoylglutathione <=> (R)-Lactate. (R)-S-Lactoylglutathione + H2O <=> Glutathione + (R)-Lactate (R01736, EC 3.1.2.6). Catalysed by hydroxyacylglutathione hydrolase: lp12_1232.
* Nicotinamide-beta-riboside <=> Nicotinamide. Nicotinamide-beta-riboside + Orthophosphate <=> Nicotinamide + alpha-D-Ribose 1-phosphate (R02294, EC 2.4.2.1). Catalysed by purine-nucleoside phosphorylase: lp12_1372.
* Nicotinamide-beta-riboside <=> Nicotinamide D-ribonucleotide. Nicotinamide D-ribonucleotide + H2O <=> Nicotinamide-beta-riboside + Orthophosphate (R02323, EC 3.1.3.5). Catalysed by 5'-nucleotidase: lp12_2670; 5'/3'-nucleotidase: surE.
* Nicotinamide D-ribonucleotide <=> NAD+. ATP + Nicotinamide D-ribonucleotide <=> Diphosphate + NAD+ (R00137, EC 2.7.7.18). Catalysed by nicotinate-nucleotide adenylyltransferase: lp12_1283.
* Nicotinamide D-ribonucleotide <=> Nicotinate D-ribonucleotide. Nicotinamide D-ribonucleotide + H2O <=> Nicotinate D-ribonucleotide + Ammonia (R02322, EC 3.5.1.42). Catalysed by nicotinamide-nucleotide amidase: lp12_1743.
* Deoxycytidine <=> Deoxyuridine. Deoxycytidine + H2O <=> Deoxyuridine + Ammonia (R02485, EC 3.5.4.5). Catalysed by cytidine deaminase: lp12_1373.
* Deoxyuridine <=> dUMP. ATP + Deoxyuridine <=> ADP + dUMP (R02099, EC 2.7.1.21). Catalysed by thymidine kinase: lp12_0644.
* Deoxyuridine <=> dUMP. dUMP + H2O <=> Deoxyuridine + Orthophosphate (R02102, EC 3.1.3.5). Catalysed by 5'-nucleotidase: lp12_2670; 5'/3'-nucleotidase: surE.
* Deoxyuridine <=> Uracil. Deoxyuridine + Orthophosphate <=> Uracil + 2-Deoxy-D-ribose 1-phosphate (R02484, EC 2.4.2.3, 2.4.2.1). Catalysed by uridine phosphorylase: lp12_1354; purine-nucleoside phosphorylase: lp12_1372.
* (R)-S-Lactoylglutathione <=> Methylglyoxal. (R)-S-Lactoylglutathione <=> Glutathione + Methylglyoxal (R02530, EC 4.4.1.5). Catalysed by lactoylglutathione lyase: lp12_1821.
* beta-D-Fructose 6-phosphate <=> alpha-D-Glucose 6-phosphate. alpha-D-Glucose 6-phosphate <=> beta-D-Fructose 6-phosphate (R02740, EC 5.3.1.9). Catalysed by glucose-6-phosphate isomerase: lp12_0773.
* 2-Deoxy-D-ribose 1-phosphate <=> 2-Deoxy-D-ribose 5-phosphate (R02749, EC 5.4.2.7). Catalysed by phosphopentomutase: lp12_0647.
* 2-Deoxy-D-ribose 5-phosphate <=> D-Glyceraldehyde 3-phosphate. 2-Deoxy-D-ribose 5-phosphate <=> D-Glyceraldehyde 3-phosphate + Acetaldehyde (R01066, EC 4.1.2.4). Catalysed by deoxyribose-phosphate aldolase: lp12_1371.
* 3-Oxoacyl-[acyl-carrier protein] <=> (3R)-3-Hydroxyacyl-[acyl-carrier protein]. (3R)-3-Hydroxyacyl-[acyl-carrier protein] + NADP+ <=> 3-Oxoacyl-[acyl-carrier protein] + NADPH + H+ (R02767, EC 1.1.1.100). Catalysed by 3-oxoacyl-[acyl-carrier protein] reductase: lp12_1333, lp12_2223.
* (3R)-3-Hydroxyacyl-[acyl-carrier protein] <=> trans-2,3-Dehydroacyl-[acyl-carrier protein]. (3R)-3-Hydroxyacyl-[acyl-carrier protein] <=> trans-2,3-Dehydroacyl-[acyl-carrier protein] + H2O (R10208, EC 4.2.1.59). Catalysed by 3-hydroxyacyl-[acyl-carrier-protein] dehydratase: lp12_0514.
* UDP-N-acetylmuramoyl-L-alanine <=> UDP-N-acetylmuramoyl-L-alanyl-D-glutamate. ATP + UDP-N-acetylmuramoyl-L-alanine + D-Glutamate <=> ADP + Orthophosphate + UDP-N-acetylmuramoyl-L-alanyl-D-glutamate (R02783, EC 6.3.2.9). Catalysed by UDP-N-acetylmuramoylalanine--D-glutamate ligase: lp12_2609.
* UDP-N-acetylmuramoyl-L-alanyl-gamma-D-glutamyl-L-lysine <=> UDPMurNAc(oyl-L-Ala-D-gamma-Glu-L-Lys-D-Ala-D-Ala). ATP + UDP-N-acetylmuramoyl-L-alanyl-gamma-D-glutamyl-L-lysine + D-Alanyl-D-alanine <=> ADP + Orthophosphate + UDPMurNAc(oyl-L-Ala-D-gamma-Glu-L-Lys-D-Ala-D-Ala) (R04573, EC 6.3.2.10). Catalysed by UDP-N-acetylmuramoyl-tripeptide--D-alanyl-D-alanine ligase: lp12_2611.
* UDPMurNAc(oyl-L-Ala-D-gamma-Glu-L-Lys-D-Ala-D-Ala) <=> MurAc(oyl-L-Ala-D-gamma-Glu-L-Lys-D-Ala-D-Ala)-diphospho-undecaprenol. UDPMurNAc(oyl-L-Ala-D-gamma-Glu-L-Lys-D-Ala-D-Ala) + di-trans,poly-cis-Undecaprenyl phosphate <=> UMP + MurAc(oyl-L-Ala-D-gamma-Glu-L-Lys-D-Ala-D-Ala)-diphospho-undecaprenol (R05629, EC 2.7.8.13). Catalysed by phospho-N-acetylmuramoyl-pentapeptide-transferase: mraY.
* MurAc(oyl-L-Ala-D-gamma-Glu-L-Lys-D-Ala-D-Ala)-diphospho-undecaprenol <=> Undecaprenyl-diphospho-N-acetylmuramoyl-(N-acetylglucosamine)-L-alanyl-gamma-D-glutamyl-L-lysyl-D-alanyl-D-alanine. MurAc(oyl-L-Ala-D-gamma-Glu-L-Lys-D-Ala-D-Ala)-diphospho-undecaprenol + UDP-N-acetyl-alpha-D-glucosamine <=> Undecaprenyl-diphospho-N-acetylmuramoyl-(N-acetylglucosamine)-L-alanyl-gamma-D-glutamyl-L-lysyl-D-alanyl-D-alanine + UDP (R05662, EC 2.4.1.227). Catalysed by UDP-N-acetylglucosamine--N-acetylmuramyl-(pentapeptide) pyrophosphoryl-undecaprenol N-acetylglucosamine transferase: lp12_0825.
* XTP <=> Xanthosine 5'-phosphate. XTP + H2O <=> Xanthosine 5'-phosphate + Diphosphate (R02720, EC 3.6.1.66). Catalysed by XTP/dITP diphosphohydrolase: lp12_2476.
* Pantetheine <=> Pantetheine 4'-phosphate. ATP + Pantetheine <=> ADP + Pantetheine 4'-phosphate (R02971, EC 2.7.1.33). Catalysed by type III pantothenate kinase: lp12_0933.
* UDP-N-acetylmuramoyl-L-alanine <=> UDP-N-acetylmuramate. ATP + UDP-N-acetylmuramate + L-Alanine <=> ADP + Orthophosphate + UDP-N-acetylmuramoyl-L-alanine (R03193, EC 6.3.2.8). Catalysed by UDP-N-acetylmuramate--alanine ligase: lp12_2607.
* 3'-AMP <=> Adenosine. 3'-AMP + H2O <=> Adenosine + Orthophosphate (R01562, EC 3.1.3.6). Catalysed by 5'/3'-nucleotidase: surE.
* 3'-UMP <=> Uridine. 3'-UMP + H2O <=> Uridine + Orthophosphate (R01877, EC 3.1.3.6). Catalysed by 5'/3'-nucleotidase: surE.
* Carbamate <=> Carbamoyl phosphate. ATP + Carbamate <=> ADP + Carbamoyl phosphate (R01395, EC 6.3.5.5). Catalysed by carbamoyl-phosphate synthase large subunit: lp12_2618; carbamoyl-phosphate synthase small subunit: lp12_1964.
* L-Selenocysteine <=> L-Alanine + Hydrogen selenide. L-Selenocysteine + Reduced acceptor <=> Hydrogen selenide + L-Alanine + Acceptor (R03599, EC 4.4.1.16). Catalysed by cysteine desulfurase / selenocysteine lyase: lp12_0610.
* Glutaminyl-tRNA <=> L-Glutamine. ATP + L-Glutamine + tRNA(Gln) <=> AMP + Diphosphate + Glutaminyl-tRNA (R03652, EC 6.1.1.18). Catalysed by glutaminyl-tRNA synthetase: lp12_1244.
* Aminoacetone <=> Methylglyoxal. Aminoacetone + H2O + Oxygen <=> Methylglyoxal + Ammonia + Hydrogen peroxide (R02529, EC 1.4.3.21). Catalysed by primary-amine oxidase: lp12_2898.
* Phylloquinone <=> Phylloquinol. Phylloquinone + NADH + H+ <=> Phylloquinol + NAD+ (R03816, EC 1.6.5.2). Catalysed by NAD(P)H dehydrogenase (quinone): lp12_0653.
* Glutaminyl-tRNA <=> L-Glutamyl-tRNA(Gln). Glutaminyl-tRNA + L-Glutamate + Orthophosphate + ADP <=> L-Glutamyl-tRNA(Gln) + L-Glutamine + ATP + H2O (R03905, EC 6.3.5.7). Catalysed by aspartyl-tRNA(Asn)/glutamyl-tRNA(Gln) amidotransferase subunit A: lp12_1674; aspartyl-tRNA(Asn)/glutamyl-tRNA(Gln) amidotransferase subunit B: lp12_1675; aspartyl-tRNA(Asn)/glutamyl-tRNA(Gln) amidotransferase subunit C: lp12_1673.
* 3'-CMP <=> Cytidine. 3'-CMP + H2O <=> Cytidine + Orthophosphate (R02370, EC 3.1.3.6). Catalysed by 5'/3'-nucleotidase: surE.
* 3-Hydroxyisovaleryl-CoA <=> 3-Methylcrotonyl-CoA. 3-Hydroxyisovaleryl-CoA <=> 3-Methylcrotonyl-CoA + H2O (R04137, EC 4.2.1.17). Catalysed by 3-hydroxyacyl-CoA dehydrogenase / enoyl-CoA hydratase / 3-hydroxybutyryl-CoA epimerase: lp12_1534.
* (2S,3S)-3-Hydroxy-2-methylbutanoyl-CoA <=> 2-Methylacetoacetyl-CoA. (2S,3S)-3-Hydroxy-2-methylbutanoyl-CoA + NAD+ <=> 2-Methylacetoacetyl-CoA + NADH + H+ (R04203, EC 1.1.1.35). Catalysed by 3-hydroxyacyl-CoA dehydrogenase / enoyl-CoA hydratase / 3-hydroxybutyryl-CoA epimerase: lp12_1534.
* (2S,3S)-3-Hydroxy-2-methylbutanoyl-CoA <=> 2-Methylbut-2-enoyl-CoA. (2S,3S)-3-Hydroxy-2-methylbutanoyl-CoA <=> 2-Methylbut-2-enoyl-CoA + H2O (R04204, EC 4.2.1.17). Catalysed by 3-hydroxyacyl-CoA dehydrogenase / enoyl-CoA hydratase / 3-hydroxybutyryl-CoA epimerase: lp12_1534.
* L-Selenocystathionine <=> Selenohomocysteine. L-Selenocystathionine + H2O <=> Selenohomocysteine + Ammonia + Pyruvate (R04941, EC 4.4.1.13). Catalysed by cysteine-S-conjugate beta-lyase: lp12_0911.
* L-Selenomethionine <=> Selenomethionyl-tRNA(Met). ATP + L-Selenomethionine + tRNA(Met) <=> AMP + Diphosphate + Selenomethionyl-tRNA(Met) (R04773, EC 6.1.1.10). Catalysed by methionyl-tRNA synthetase: lp12_2871.
* Guanosine 3'-phosphate <=> Guanosine. Guanosine 3'-phosphate + H2O <=> Guanosine + Orthophosphate (R02148, EC 3.1.3.6). Catalysed by 5'/3'-nucleotidase: surE.
* trans-3-Chloroallyl aldehyde <=> trans-3-Chloro-2-propene-1-ol. trans-3-Chloro-2-propene-1-ol + NAD+ <=> trans-3-Chloroallyl aldehyde + NADH + H+ (R05233, EC 1.1.1.1). Catalysed by alcohol dehydrogenase, propanol-preferring: lp12_2484.
* cis-3-Chloroallyl aldehyde <=> cis-3-Chloro-2-propene-1-ol. cis-3-Chloro-2-propene-1-ol + NAD+ <=> cis-3-Chloroallyl aldehyde + NADH + H+ (R05234, EC 1.1.1.1). Catalysed by alcohol dehydrogenase, propanol-preferring: lp12_2484.
* cis-2-Chloro-4-carboxymethylenebut-2-en-1,4-olide <=> 2-Chloromaleylacetate. cis-2-Chloro-4-carboxymethylenebut-2-en-1,4-olide + H2O <=> 2-Chloromaleylacetate (R05511, EC 3.1.1.45). Catalysed by carboxymethylenebutenolidase: lp12_1573.
* 4-Fluoromuconolactone <=> 2-Maleylacetate. 4-Fluoromuconolactone + H2O <=> 2-Maleylacetate + Hydrofluoric acid (R08121, EC 3.1.1.45). Catalysed by carboxymethylenebutenolidase: lp12_1573.
* 1D-chiro-Inositol <=> 1-Keto-D-chiro-inositol. 1D-chiro-Inositol + NAD+ <=> 1-Keto-D-chiro-inositol + NADH + H+ (R09951, EC 1.1.1.369). Catalysed by myo-inositol 2-dehydrogenase / D-chiro-inositol 1-dehydrogenase: lp12_1590.
* L-Allothreonine <=> L-2-Amino-3-oxobutanoic acid. L-Allothreonine + NADP+ <=> L-2-Amino-3-oxobutanoic acid + NADPH + H+ (R10851, EC 1.1.1.381). Catalysed by 3-hydroxy acid dehydrogenase / malonic semialdehyde reductase: lp12_0289.
* (S)-2-Aminobutanoate <=> gamma-L-Glutamyl-L-2-aminobutyrate. ATP + L-Glutamate + (S)-2-Aminobutanoate <=> ADP + Orthophosphate + gamma-L-Glutamyl-L-2-aminobutyrate (R10993, EC 6.3.2.2). Catalysed by glutamate---cysteine ligase: lp12_1786.
* gamma-L-Glutamyl-L-2-aminobutyrate <=> Ophthalmate. ATP + gamma-L-Glutamyl-L-2-aminobutyrate + Glycine <=> ADP + Orthophosphate + Ophthalmate (R10994, EC 6.3.2.3). Catalysed by glutathione synthase: lp12_1785.
* H. pylori KDO2-lipid IVA <=> Stearoyl-KDO2-lipid IVA. Octadecanoyl-[acyl-carrier protein] + H. pylori KDO2-lipid IVA <=> Stearoyl-KDO2-lipid IVA + Acyl-carrier protein (R12193, EC 2.3.1.-). Catalysed by Kdo2-lipid IVA lauroyltransferase/acyltransferase: lp12_0364, lp12_2929, waaM.
* Acyl-[acyl-carrier protein] <=> Acyl phosphate. Acyl-[acyl-carrier protein] + Orthophosphate <=> Acyl phosphate + Acyl-carrier protein (R12240, EC 2.3.1.274). Catalysed by phosphate acyltransferase: lp12_1330.
* Acyl-[acyl-carrier protein] + Malonyl-[acyl-carrier protein] <=> 3-Oxoacyl-[acyl-carrier protein] + CO2 + Acyl-carrier protein (R02768, EC 2.3.1.179, 2.3.1.41). Catalysed by 3-oxoacyl-[acyl-carrier-protein] synthase I: lp12_0362, lp12_0363; 3-oxoacyl-[acyl-carrier-protein] synthase II: lp12_0103, lp12_1335, lp12_1878.

Other genes on the map
* lp12_2698: ubiquinol-cytochrome c reductase, iron-sulfur subunit [K00411; EC 7.1.1.8]
* lp12_2697: ubiquinol-cytochrome c reductase, cytochrome b [K00412]
* lp12_2696: ubiquinol-cytochrome c reductase, cytochrome c1 [K00413]
* lp12_0253: stearoyl CoA 9-desaturase [K00507; EC 1.14.19.1]
* lp12_0564: stearoyl-CoA-9-desaturase [K00507; EC 1.14.19.1]
* lp12_2980: ATP synthase F0, A subunit [K02108]
* lp12_2978: ATP synthase F0, B subunit [K02109]
* lp12_2979: ATP synthase F0, C subunit [K02110]
* lp12_2976: F0F1-ATPase subunit alpha, ATP synthase alpha chain [K02111; EC 7.1.2.2, 7.2.2.1]
* lp12_2974: H+-transporting two-sector ATPase, ATP synthase F1 subunit beta [K02112; EC 7.1.2.2, 7.2.2.1]
* lp12_2977: ATP synthase F1, delta subunit [K02113]
* lp12_2973: ATP synthase epsilon chain, ATP synthase F1 epsilon subunit [K02114]
* lp12_2975: ATP synthase gamma chain, ATP synthase F1 gamma chain [K02115]
* lp12_2884: cytochrome c oxidase, assembly transmembrane protein CoxG [K02258]
* lp12_2885: cytochrome c oxidase, subunit I [K02274; EC 7.1.1.9]
* lp12_2886: cytochrome c oxidase, subunit II [K02275; EC 7.1.1.9]
* lp12_2883: cytochrome c oxidase, subunit III [K02276; EC 7.1.1.9]
* lp12_0837: O-antigen biosynthesis protein [K02847; EC 2.4.99.26]
* lp12_0938: penicillin binding protein 3 [K03587; EC 3.4.16.4]
* lp12_0679: NADH dehydrogenase transmembrane protein [K03885; EC 1.6.5.9]
* lp12_0947: penicillin binding protein 1A [K05366; EC 2.4.99.28, 3.4.16.4]
* lp12_1602: penicillin binding protein 1C, peptidoglycan biosynthesis [K05367; EC 2.4.99.28]
* lp12_1313: penicillin binding protein 2 [K05515; EC 3.4.16.4]
* lp12_1447: D-alanyl-D-alanine carboxypeptidase [K07258; EC 3.4.16.4]
* lp12_2582: D-alanyl-D-alanine carboxypeptidase, fraction B, penicillin binding protein 4 [K07259; EC 3.4.16.4, 3.4.21.-]

Modules complete in this genome
* Shikimate pathway, phosphoenolpyruvate + erythrose-4P => chorismate (M00022)
* Tryptophan biosynthesis, chorismate => tryptophan (M00023)
* C10-C20 isoprenoid biosynthesis, bacteria (M00364)
* Histidine biosynthesis, PRPP => histidine (M00026)
* Adenine ribonucleotide biosynthesis, IMP => ADP,ATP (M00049)
* Guanine ribonucleotide biosynthesis, IMP => GDP,GTP (M00050)
* Pyrimidine ribonucleotide biosynthesis, UMP => UDP/UTP,CDP/CTP (M00052)
* Deoxyribonucleotide biosynthesis, ADP/GDP/CDP/UDP => dATP/dGTP/dCTP/dUTP (M00053)
* beta-Oxidation, acyl-CoA synthesis (M00086)
* CMP-KDO biosynthesis, ribulose-5P => CMP-KDO (M00063)
* Histidine degradation, histidine => N-formiminoglutamate => glutamate (M00045)
* NADH:quinone oxidoreductase, prokaryotes (M00144)
* Succinate dehydrogenase, prokaryotes (M00149)
* Citrate cycle, first carbon oxidation, oxaloacetate => 2-oxoglutarate (M00010)
* Citrate cycle, second carbon oxidation, 2-oxoglutarate => oxaloacetate (M00011)
* Glycolysis, core module involving three-carbon compounds (M00002)
* PRPP biosynthesis, ribose-5P => PRPP (M00005)
* Glycolysis (Embden-Meyerhof pathway), glucose => pyruvate (M00001)
* NAD biosynthesis, aspartate => quinolinate => NAD (M00115)
* Glutathione biosynthesis, glutamate => glutathione (M00118)
* Entner-Doudoroff pathway, glucose-6P => glyceraldehyde-3P + pyruvate (M00008)
* Citrate cycle (TCA cycle, Krebs cycle) (M00009)
* Proline biosynthesis, glutamate => proline (M00015)
* Lysine biosynthesis, succinyl-DAP pathway, aspartate => lysine (M00016)
* Coenzyme A biosynthesis, pantothenate => CoA (M00120)
* Heme biosynthesis, plants and bacteria, glutamate => heme (M00121)
* Biotin biosynthesis, pimeloyl-ACP/CoA => biotin (M00123)
* Cytochrome bc1 complex respiratory unit (M00151)
* Cytochrome c oxidase, prokaryotes (M00155)
* Glycine cleavage system (M00621)
* Pimeloyl-ACP biosynthesis, BioC-BioH pathway, malonyl-ACP => pimeloyl-ACP (M00572)
* F-type ATPase, prokaryotes and chloroplasts (M00157)
* Phosphate acetyltransferase-acetate kinase pathway, acetyl-CoA => acetate (M00579)
* Fatty acid biosynthesis, initiation (M00082)
* Fatty acid biosynthesis, elongation (M00083)
* CAM (Crassulacean acid metabolism), dark (M00168)
* Pyruvate oxidation, pyruvate => acetyl-CoA (M00307)
* beta-Oxidation (M00087)
* Phosphatidylcholine (PC) biosynthesis, PE => PC (M00091)
* Phosphatidylethanolamine (PE) biosynthesis, PA => PS => PE (M00093)
* Arginine biosynthesis, ornithine => arginine (M00844)
* dTDP-L-Rha biosynthesis, Glc-1P => dTDP-L-Rha (M00793)
* Lipoic acid biosynthesis, plants and bacteria, octanoyl-ACP => dihydrolipoyl-E2/H (M00881)
* Pyrimidine deoxyribonucleotide biosynthesis, UDP => dTTP (M00938)
* Proline degradation, proline => glutamate (M00970)
* UDP-GlcNAc biosynthesis, prokaryotes, Fru-6P => UDP-GlcNAc (M00909)
* UDP-MurNAc biosynthesis, Fru-6P => UDP-MurNAc (M00995)
* PreQ1 biosynthesis, GTP => 7-Aminomethyl-7-deazaguanine (M00988)
* CMP-Leg5Ac7Ac biosynthesis, UDP-BacNAc4NAc => CMP-Leg5Ac7Ac (M01011)
* Methylcitrate cycle (M00982)
* GDP-Man biosynthesis, Fru-6P => GDP-Man (M01000)

Related pathways
* Glycolysis / Gluconeogenesis; Citrate cycle (TCA cycle); Pentose phosphate pathway; Fructose and mannose metabolism; Galactose metabolism; Fatty acid biosynthesis; Fatty acid degradation; Ubiquinone and other terpenoid-quinone biosynthesis; Oxidative phosphorylation; Arginine biosynthesis; Purine metabolism; Pyrimidine metabolism; Alanine, aspartate and glutamate metabolism; Glycine, serine and threonine metabolism; Monobactam biosynthesis; Cysteine and methionine metabolism; Valine, leucine and isoleucine degradation; Valine, leucine and isoleucine biosynthesis; Lysine biosynthesis; Lysine degradation; Arginine and proline metabolism; Carbapenem biosynthesis; Histidine metabolism; Tyrosine metabolism; Phenylalanine metabolism; Chlorocyclohexane and chlorobenzene degradation; Benzoate degradation; Fluorobenzoate degradation; Tryptophan metabolism; Phenylalanine, tyrosine and tryptophan biosynthesis; Novobiocin biosynthesis; beta-Alanine metabolism; Taurine and hypotaurine metabolism; Selenocompound metabolism; Cyanoamino acid metabolism; D-Amino acid metabolism; Glutathione metabolism; Starch and sucrose metabolism; Amino sugar and nucleotide sugar metabolism; Streptomycin biosynthesis; Polyketide sugar unit biosynthesis; Acarbose and validamycin biosynthesis; Lipopolysaccharide biosynthesis; O-Antigen nucleotide sugar biosynthesis; Exopolysaccharide biosynthesis; Peptidoglycan biosynthesis; Teichoic acid biosynthesis; Glycerolipid metabolism; Inositol phosphate metabolism; Glycerophospholipid metabolism; alpha-Linolenic acid metabolism; Sphingolipid metabolism; Pyruvate metabolism; Toluene degradation; Chloroalkane and chloroalkene degradation; Naphthalene degradation; Aminobenzoate degradation; Glyoxylate and dicarboxylate metabolism; Nitrotoluene degradation; Propanoate metabolism; Styrene degradation; Butanoate metabolism; One carbon pool by folate; Methane metabolism; Carbon fixation by Calvin cycle; Other carbon fixation pathways; Thiamine metabolism; Riboflavin metabolism; Vitamin B6 metabolism; Nicotinate and nicotinamide metabolism; Pantothenate and CoA biosynthesis; Biotin metabolism; Lipoic acid metabolism; Folate biosynthesis; Porphyrin metabolism; Terpenoid backbone biosynthesis; Pinene, camphor and geraniol degradation; Nitrogen metabolism; Caprolactam degradation; Biosynthesis of various other secondary metabolites; Biosynthesis of various plant secondary metabolites; Biosynthesis of unsaturated fatty acids
